Amino acid metabolism: Valine, Leucine and Isoleucine biosynthesis in an organism or community that the file does not name
Subsystem of SRR9275557.asm1 (Gibbons-Lab/2021_microbiome_course_data), a genome-scale metabolic model of an organism or community that the file does not name. It holds 3 reactions and 3 genes.
The model file names no subsystems; reactions are grouped by the subsystem or pathway that their identifiers have in BiGG, VMH, KEGG or MetaCyc, so a group may be only a fragment of its pathway.

1. Acetolactate synthase (step 2) (ACLSb)
   2-(alpha-Hydroxyethyl)thiamine diphosphate + Pyruvate -> (S)-2-Acetolactate + Thiamine diphosphate  (cytosol)
   Genes: k141_36_156 or k141_36_157

2. Ketol-acid reductoisomerase (KARI_1)
   (S)-2-Aceto-2-hydroxybutanoate -> (R)-3-Hydroxy-3-methyl-2-oxopentanoate  (cytosol)
   Genes: k141_65_57

3. Ketol-acid reductoisomerase, (R)-2,3-Dihydroxy-3-methylpentanoate forming (KARI_23dhmp_1)
   (R)-3-Hydroxy-3-methyl-2-oxopentanoate + H+ + NADPH -> (R)-2,3-Dihydroxy-3-methylpentanoate + NADP+  (cytosol)
   Genes: k141_65_57